A KEGG organism pathway
Organism: Massilia oculi (Prokaryotes > Bacteria > Betaproteobacteria > Massilia) (part 7 of 8)
Derived from the reference map by orthology, which does not show that the pathway is active here.

Further reactions:
  UMP <=> Uridine. GTP + Uridine <=> GDP + UMP (R00968, EC 2.7.1.48). Catalysed by uridine kinase: DIR46_00720.
  UMP <=> Uridine. ITP + Uridine <=> IDP + UMP (R00970). Catalysed by uridine kinase: DIR46_00720.
  UMP <=> Uridine. dGTP + Uridine <=> dGDP + UMP (R01880). Catalysed by uridine kinase: DIR46_00720.
  UMP <=> Uridine. dTTP + Uridine <=> dTDP + UMP (R02097). Catalysed by uridine kinase: DIR46_00720.
  UMP <=> Uridine. dCTP + Uridine <=> dCDP + UMP (R02327). Catalysed by uridine kinase: DIR46_00720.
  UMP <=> Uridine. dUTP + Uridine <=> dUDP + UMP (R02332). Catalysed by uridine kinase: DIR46_00720.
  UMP <=> Uracil. UMP + H2O <=> Uracil + D-Ribose 5-phosphate (R12955, EC 3.2.2.10). Catalysed by pyrimidine/purine-5'-nucleotide nucleosidase: DIR46_01790.
  Riboflavin <=> FMN. FMN + H2O <=> Riboflavin + Orthophosphate (R00548, EC 3.1.3.102). Catalysed by FMN hydrolase / 5-amino-6-(5-phospho-D-ribitylamino)uracil phosphatase: DIR46_15610.
  Thiamin diphosphate <=> Thiamin monophosphate. Thiamin diphosphate + H2O <=> Thiamin monophosphate + Orthophosphate (R00615, EC 3.6.1.-). Catalysed by ribosome biogenesis GTPase / thiamine phosphate phosphatase: rsgA.
  Thiamin diphosphate <=> Thiamin triphosphate. Thiamin diphosphate + ADP <=> Thiamin triphosphate + AMP (R11319, EC 2.7.4.3). Catalysed by adenylate kinase: DIR46_05835.
  1-Phosphatidyl-D-myo-inositol <=> Inositol 1-phosphate. 1-Phosphatidyl-D-myo-inositol + H2O <=> Inositol 1-phosphate + 1,2-Diacyl-sn-glycerol (R03332, EC 3.1.4.3). Catalysed by phospholipase C: DIR46_00730, DIR46_02575.
  Inositol 1-phosphate <=> myo-Inositol. Inositol 1-phosphate + H2O <=> myo-Inositol + Orthophosphate (R01185, EC 3.1.3.25). Catalysed by myo-inositol-1(or 4)-monophosphatase: DIR46_04540.
  Triacylated phosphatidyl-myo-inositol dimannoside <=> Triacylated phosphatidyl-myo-inositol trimannoside. GDP-D-mannose + Triacylated phosphatidyl-myo-inositol dimannoside <=> GDP + Triacylated phosphatidyl-myo-inositol trimannoside (R11994, EC 2.4.1.-). Catalysed by alpha-1,6-mannosyltransferase: DIR46_04865.
  Menaquinone <=> Menaquinol. Menaquinone + H+ + NADH <=> Menaquinol + NAD+ (R02964, EC 1.6.5.2). Catalysed by NAD(P)H dehydrogenase (quinone): DIR46_01465.
  2-Polyprenyl-6-methoxyphenol <=> 2-Polyprenyl-6-methoxy-1,4-benzoquinone. 2-Polyprenyl-6-methoxyphenol + Oxygen <=> 2-Polyprenyl-6-methoxy-1,4-benzoquinone + H2O (R08773, EC 1.14.13.-). Catalysed by 2-octaprenyl-6-methoxyphenol hydroxylase: DIR46_15555.
  2-Polyprenyl-6-methoxy-1,4-benzoquinone <=> 2-Polyprenyl-3-methyl-6-methoxy-1,4-benzoquinone. 2-Polyprenyl-6-methoxy-1,4-benzoquinone + S-Adenosyl-L-methionine <=> 2-Polyprenyl-3-methyl-6-methoxy-1,4-benzoquinone + S-Adenosyl-L-homocysteine (R08774). Catalysed by demethylmenaquinone methyltransferase / 2-methoxy-6-polyprenyl-1,4-benzoquinol methylase: DIR46_11395.
  2-Polyprenyl-3-methyl-6-methoxy-1,4-benzoquinone <=> 2-Polyprenyl-3-methyl-5-hydroxy-6-methoxy-1,4-benzoquinone. 2-Polyprenyl-3-methyl-6-methoxy-1,4-benzoquinone + Reduced acceptor + Oxygen <=> 2-Polyprenyl-3-methyl-5-hydroxy-6-methoxy-1,4-benzoquinone + Acceptor + H2O (R08775, EC 1.14.13.-). Catalysed by 3-demethoxyubiquinol 3-hydroxylase: DIR46_09850.
  Links Ubiquinol and Ubiquinone. 2 Ubiquinol + Oxygen + 4 H+ <=> 2 Ubiquinone + 2 H2O + 4 H+ (R11325, EC 7.1.1.7). Catalysed by cytochrome bd ubiquinol oxidase subunit I: DIR46_11275; cytochrome bd ubiquinol oxidase subunit II: cydB (DIR46_11270).
  Links Ubiquinol and Ubiquinone. 2 Ubiquinol + Oxygen + 8 H+ <=> 2 Ubiquinone + 2 H2O + 8 H+ (R11335, EC 7.1.1.3). Catalysed by cytochrome o ubiquinol oxidase subunit II: cyoA (DIR46_25720); cytochrome o ubiquinol oxidase subunit I: cyoB (DIR46_25725).
  meso-2,6-Diaminoheptanedioate <=> UDP-N-acetylmuramoyl-L-alanyl-gamma-D-glutamyl-meso-2,6-diaminopimelate. ATP + UDP-N-acetylmuramoyl-L-alanyl-D-glutamate + meso-2,6-Diaminoheptanedioate <=> ADP + Orthophosphate + UDP-N-acetylmuramoyl-L-alanyl-gamma-D-glutamyl-meso-2,6-diaminopimelate (R02788, EC 6.3.2.13). Catalysed by UDP-N-acetylmuramoyl-L-alanyl-D-glutamate--2,6-diaminopimelate ligase: DIR46_08960.
  UDP-N-acetylmuramoyl-L-alanyl-gamma-D-glutamyl-meso-2,6-diaminopimelate <=> UDP-N-acetylmuramoyl-L-alanyl-D-glutamyl-6-carboxy-L-lysyl-D-alanyl-D-alanine. ATP + UDP-N-acetylmuramoyl-L-alanyl-gamma-D-glutamyl-meso-2,6-diaminopimelate + D-Alanyl-D-alanine <=> ADP + Orthophosphate + UDP-N-acetylmuramoyl-L-alanyl-D-glutamyl-6-carboxy-L-lysyl-D-alanyl-D-alanine (R04617, EC 6.3.2.10). Catalysed by UDP-N-acetylmuramoyl-tripeptide--D-alanyl-D-alanine ligase: DIR46_08955.
  UDP-N-acetylmuramoyl-L-alanyl-D-glutamyl-6-carboxy-L-lysyl-D-alanyl-D-alanine <=> Undecaprenyl-diphospho-N-acetylmuramoyl-L-alanyl-D-glutamyl-meso-2,6-diaminopimeloyl-D-alanyl-D-alanine. UDP-N-acetylmuramoyl-L-alanyl-D-glutamyl-6-carboxy-L-lysyl-D-alanyl-D-alanine + di-trans,poly-cis-Undecaprenyl phosphate <=> UMP + Undecaprenyl-diphospho-N-acetylmuramoyl-L-alanyl-D-glutamyl-meso-2,6-diaminopimeloyl-D-alanyl-D-alanine (R05630, EC 2.7.8.13). Catalysed by phospho-N-acetylmuramoyl-pentapeptide-transferase: DIR46_08950.
  Undecaprenyl-diphospho-N-acetylmuramoyl-L-alanyl-D-glutamyl-meso-2,6-diaminopimeloyl-D-alanyl-D-alanine <=> Undecaprenyl-diphospho-N-acetylmuramoyl-(N-acetylglucosamine)-L-alanyl-D-glutamyl-meso-2,6-diaminopimeloyl-D-alanyl-D-alanine. Undecaprenyl-diphospho-N-acetylmuramoyl-L-alanyl-D-glutamyl-meso-2,6-diaminopimeloyl-D-alanyl-D-alanine + UDP-N-acetyl-alpha-D-glucosamine <=> Undecaprenyl-diphospho-N-acetylmuramoyl-(N-acetylglucosamine)-L-alanyl-D-glutamyl-meso-2,6-diaminopimeloyl-D-alanyl-D-alanine + UDP (R05032, EC 2.4.1.227). Catalysed by UDP-N-acetylglucosamine--N-acetylmuramyl-(pentapeptide) pyrophosphoryl-undecaprenol N-acetylglucosamine transferase: murG (DIR46_08935).
  Sucrose <=> D-Glucose + D-Fructose. Sucrose + H2O <=> D-Fructose + D-Glucose (R00801, EC 3.2.1.20). Catalysed by alpha-glucosidase: DIR46_06835, DIR46_18480, DIR46_21885.
  UDP-glucose <=> alpha,alpha'-Trehalose 6-phosphate. UDP-glucose + alpha-D-Glucose 6-phosphate <=> UDP + alpha,alpha'-Trehalose 6-phosphate (R02737, EC 2.4.1.15). Catalysed by trehalose 6-phosphate synthase: DIR46_00660; trehalose 6-phosphate synthase/phosphatase: DIR46_10755.
  alpha,alpha'-Trehalose 6-phosphate <=> alpha,alpha-Trehalose. alpha,alpha'-Trehalose 6-phosphate + H2O <=> alpha,alpha-Trehalose + Orthophosphate (R02778, EC 3.1.3.12). Catalysed by trehalose 6-phosphate phosphatase: otsB (DIR46_10750); trehalose 6-phosphate synthase/phosphatase: DIR46_10755.
  Cellobiose <=> D-Glucose. Cellobiose + H2O <=> 2 D-Glucose (R00306, EC 3.2.1.21). Catalysed by beta-glucosidase: DIR46_00795, DIR46_12885; beta-glucosidase: DIR46_12880, DIR46_14750.
  Cellodextrin <=> Cellobiose. Cellodextrin + (n-2) H2O <=> (n-2) D-Glucose + Cellobiose (R02887, EC 3.2.1.21). Catalysed by beta-glucosidase: DIR46_00795, DIR46_12885; beta-glucosidase: DIR46_12880, DIR46_14750.
  beta-D-Glucoside <=> D-Glucose. beta-D-Glucoside + H2O <=> D-Glucose + ROH (R03527, EC 3.2.1.21). Catalysed by beta-glucosidase: DIR46_00795, DIR46_12885; beta-glucosidase: DIR46_12880, DIR46_14750.
  D-Glucuronolactone <=> D-Glucarate. D-Glucuronolactone + NAD+ + 2 H2O <=> D-Glucarate + NADH + H+ (R02957, EC 1.2.1.3). Catalysed by aldehyde dehydrogenase (NAD+): DIR46_08565, DIR46_10390.
  D-Glucarate <=> 5-Dehydro-4-deoxy-D-glucarate. D-Glucarate <=> 5-Dehydro-4-deoxy-D-glucarate + H2O (R02752, EC 4.2.1.40). Catalysed by glucarate dehydratase: gudD (DIR46_17990), DIR46_22440.
  5-Dehydro-4-deoxy-D-glucarate <=> 2,5-Dioxopentanoate. 5-Dehydro-4-deoxy-D-glucarate <=> 2,5-Dioxopentanoate + H2O + CO2 (R02279, EC 4.2.1.41). Catalysed by 5-dehydro-4-deoxyglucarate dehydratase: kdgD (DIR46_25295).
  D-Glucarate <=> 2-Dehydro-3-deoxy-D-glucarate. D-Glucarate <=> 2-Dehydro-3-deoxy-D-glucarate + H2O (R08056, EC 4.2.1.40). Catalysed by glucarate dehydratase: gudD, DIR46_22440.
  L-Arabinono-1,4-lactone <=> L-Arabinonate. L-Arabinono-1,4-lactone + H2O <=> L-Arabinonate (R02526, EC 3.1.1.15). Catalysed by L-arabinonolactonase: DIR46_06855.
  L-Arabinonate <=> 2-Dehydro-3-deoxy-L-arabinonate. L-Arabinonate <=> 2-Dehydro-3-deoxy-L-arabinonate + H2O (R02522, EC 4.2.1.25). Catalysed by L-arabonate dehydrase: DIR46_06850.
  Indole-3-acetaldehyde <=> Indole-3-acetate. Indole-3-acetaldehyde + NAD+ + H2O <=> Indole-3-acetate + NADH + H+ (R02678, EC 1.2.1.3). Catalysed by aldehyde dehydrogenase (NAD+): DIR46_08565, DIR46_10390.
  (Indol-3-yl)acetamide <=> Indole-3-acetate. (Indol-3-yl)acetamide + H2O <=> Indole-3-acetate + Ammonia (R03096, EC 3.5.1.4). Catalysed by amidase: DIR46_22340.
  Phenylacetyl-CoA <=> Phenylacetic acid. Phenylacetyl-CoA + H2O <=> Phenylacetic acid + CoA (R09840, EC 3.1.2.-). Catalysed by acyl-CoA thioesterase: paaD (DIR46_16840).
  L-Formylkynurenine <=> Formylanthranilate. L-Formylkynurenine + H2O <=> Formylanthranilate + L-Alanine (R03936, EC 3.7.1.3). Catalysed by kynureninase: kynU.
  Anthranilate <=> L-Kynurenine. L-Kynurenine + H2O <=> Anthranilate + L-Alanine (R00987, EC 3.7.1.3). Catalysed by kynureninase: kynU.
  3-Hydroxyanthranilate <=> Cinnavalininate. 2 3-Hydroxyanthranilate + 4 Oxygen <=> Cinnavalininate + 2 Superoxide + 2 Hydrogen peroxide + 2 H+ (R02670, EC 1.11.1.6). Catalysed by catalase: DIR46_02770, DIR46_17910, DIR46_19665, DIR46_24905.
  Nicotinate D-ribonucleotide <=> Nicotinate. Nicotinate D-ribonucleotide + Diphosphate + ADP + Orthophosphate <=> Nicotinate + 5-Phospho-alpha-D-ribose 1-diphosphate + ATP + H2O + H+ (R01724, EC 6.3.4.21). Catalysed by nicotinate phosphoribosyltransferase: pncB (DIR46_23615).
  Nicotinate <=> Nicotinamide. Nicotinamide + H2O <=> Nicotinate + Ammonia (R01268, EC 3.5.1.19). Catalysed by nicotinamidase/pyrazinamidase: DIR46_01340.
  Nicotinate D-ribonucleotide <=> Deamino-NAD+. Deamino-NAD+ + H2O <=> AMP + Nicotinate D-ribonucleotide (R03004, EC 3.6.1.22). Catalysed by NAD+ diphosphatase: DIR46_14805.
  Nicotinate D-ribonucleotide <=> Nicotinate D-ribonucleoside. Nicotinate D-ribonucleotide + H2O <=> Nicotinate D-ribonucleoside + Orthophosphate (R03346, EC 3.1.3.5). Catalysed by 5'-nucleotidase: DIR46_01855, DIR46_08700; 5'/3'-nucleotidase: DIR46_20905.
  Nicotinate D-ribonucleoside <=> Nicotinate. Nicotinate D-ribonucleoside + Orthophosphate <=> Nicotinate + alpha-D-Ribose 1-phosphate + H+ (R02295, EC 2.4.2.1). Catalysed by purine-nucleoside phosphorylase: DIR46_08580.
  NAD+ <=> NADP+. ATP + NAD+ <=> ADP + NADP+ (R00104, EC 2.7.1.23). Catalysed by NAD+ kinase: DIR46_15925.
  NAD+ <=> NADP+. NADPH + NAD+ + H+ <=> NADP+ + NADH + H+ (R13176, EC 7.1.1.1). Catalysed by proton-translocating NAD(P)+ transhydrogenase subunit alpha: DIR46_15540, DIR46_15545; proton-translocating NAD(P)+ transhydrogenase subunit beta: DIR46_15550.
  dGDP <=> dGTP. dGTP + Pyruvate <=> dGDP + Phosphoenolpyruvate (R01858, EC 2.7.1.40). Catalysed by pyruvate kinase: pyk.
  dGDP <=> dGMP. ATP + dGMP <=> ADP + dGDP (R02090, EC 2.7.4.8). Catalysed by guanylate kinase: DIR46_19560.
  dCDP <=> dCMP. ATP + dCMP <=> ADP + dCDP (R01665, EC 2.7.4.25). Catalysed by CMP/dCMP kinase: DIR46_06150.
  Links Enzyme N6-(lipoyl)lysine + 4-Methyl-2-oxopentanoate and [Dihydrolipoyllysine-residue (2-methylpropanoyl)transferase] S-(3-methylbutanoyl)dihydrolipoyllysine. 4-Methyl-2-oxopentanoate + Enzyme N6-(lipoyl)lysine <=> [Dihydrolipoyllysine-residue (2-methylpropanoyl)transferase] S-(3-methylbutanoyl)dihydrolipoyllysine + CO2 (R01702, EC 1.2.4.4). Catalysed by 2-oxoisovalerate dehydrogenase E1 component subunit alpha: DIR46_25635; 2-oxoisovalerate dehydrogenase E1 component subunit beta: DIR46_25630.
  L-Alanine <=> Pyruvate. L-Alanine + NAD+ + H2O <=> Pyruvate + Ammonia + NADH + H+ (R00396, EC 1.4.1.1). Catalysed by alanine dehydrogenase: ald (DIR46_13630).
  L-Alanine <=> D-Alanine (R00401, EC 5.1.1.1). Catalysed by alanine racemase: alr (DIR46_03765), alr (DIR46_23375).
  Formate <=> CO2. Formate + NAD+ <=> H+ + CO2 + NADH (R00519, EC 1.17.1.9). Catalysed by formate dehydrogenase major subunit: fdnG (DIR46_00765), DIR46_00770, DIR46_05895, DIR46_23555; formate dehydrogenase iron-sulfur subunit: fdxH (DIR46_00760), DIR46_05890, DIR46_23560; formate dehydrogenase subunit delta: DIR46_05905; formate dehydrogenase subunit gamma: DIR46_00755, DIR46_05885, DIR46_23570.
  Formyl-CoA <=> Oxalyl-CoA. Oxalyl-CoA <=> Formyl-CoA + CO2 (R01908, EC 4.1.1.8). Catalysed by oxalyl-CoA decarboxylase: DIR46_05920.
  Formyl-CoA + Oxalate <=> Oxalyl-CoA + Formate. Formyl-CoA + Oxalate <=> Formate + Oxalyl-CoA (R07290, EC 2.8.3.16). Catalysed by formyl-CoA transferase: frc (DIR46_05915), frc (DIR46_05975).
  4-Guanidinobutanamide <=> 4-Guanidinobutanoate. 4-Guanidinobutanamide + H2O <=> 4-Guanidinobutanoate + Ammonia (R03180, EC 3.5.1.4). Catalysed by amidase: DIR46_22340.
  Indole <=> L-Tryptophan. L-Serine + Indole <=> L-Tryptophan + H2O (R00674, EC 4.2.1.20). Catalysed by tryptophan synthase alpha chain: DIR46_20425; tryptophan synthase beta chain: trpB.
  Pyridoxal phosphate <=> Pyridoxamine phosphate. Pyridoxamine phosphate + H2O + Oxygen <=> Pyridoxal phosphate + Ammonia + Hydrogen peroxide (R00277, EC 1.4.3.5). Catalysed by pyridoxamine 5'-phosphate oxidase: pdxH.
  D-Gluconic acid <=> D-Glucono-1,5-lactone. D-Glucono-1,5-lactone + H2O <=> D-Gluconic acid (R01519, EC 3.1.1.17). Catalysed by gluconolactonase: DIR46_23870.
  D-Glucono-1,5-lactone <=> beta-D-Glucose. beta-D-Glucose + NAD+ <=> D-Glucono-1,5-lactone + NADH + H+ (R01520, EC 1.1.1.47). Catalysed by glucose 1-dehydrogenase: DIR46_06700, DIR46_15330.
  D-Glucono-1,5-lactone <=> beta-D-Glucose. beta-D-Glucose + NADP+ <=> D-Glucono-1,5-lactone + NADPH + H+ (R01521, EC 1.1.1.47). Catalysed by glucose 1-dehydrogenase: DIR46_06700, DIR46_15330.
  D-Gluconic acid <=> 6-Phospho-D-gluconate. ATP + D-Gluconic acid <=> ADP + 6-Phospho-D-gluconate (R01737, EC 2.7.1.12). Catalysed by gluconokinase: DIR46_14665, DIR46_20025.
  O-Phospho-L-serine <=> L-Cysteine. O-Phospho-L-serine + Hydrogen sulfide <=> L-Cysteine + Orthophosphate (R07274, EC 2.5.1.47). Catalysed by cysteine synthase: cysK.
  Thymine <=> Thymidine. Thymidine + Orthophosphate <=> Thymine + 2-Deoxy-D-ribose 1-phosphate (R01570, EC 2.4.2.4). Catalysed by thymidine phosphorylase: deoA (DIR46_08560).
  Thymidine <=> dTMP. ATP + Thymidine <=> ADP + dTMP (R01567, EC 2.7.1.21). Catalysed by thymidine kinase: DIR46_02115.
  dTTP <=> dTMP. dTTP + H2O <=> dTMP + Diphosphate (R11323, EC 3.6.1.-). Catalysed by nucleoside triphosphate pyrophosphatase: DIR46_17920.
  dTMP <=> Thymine. dTMP + H2O <=> Thymine + 2-Deoxy-D-ribose 1-phosphate (R12956, EC 3.2.2.10). Catalysed by pyrimidine/purine-5'-nucleotide nucleosidase: DIR46_01790.
  Thymidine <=> dTMP. dTMP + H2O <=> Thymidine + Orthophosphate (R01569, EC 3.1.3.5, 3.1.3.89). Catalysed by 5'-nucleotidase: DIR46_01855, DIR46_08700; 5'/3'-nucleotidase: DIR46_20905; 5'-nucleotidase: DIR46_23770.
  7,8-Diaminononanoate <=> 8-Amino-7-(carboxyamino)nonanoate. 7,8-Diaminononanoate + CO2 <=> 8-Amino-7-(carboxyamino)nonanoate (R12933, EC 6.3.3.3). Catalysed by dethiobiotin synthetase: bioD.
  3-Hydroxypimeloyl-CoA <=> 3-Oxopimeloyl-CoA. 3-Hydroxypimeloyl-CoA + NAD+ <=> 3-Oxopimeloyl-CoA + NADH + H+ (R05305, EC 1.1.1.35). Catalysed by 3-hydroxyacyl-CoA dehydrogenase: DIR46_00995, DIR46_11325.
  3-Oxopimeloyl-CoA <=> Glutaryl-CoA. 3-Oxopimeloyl-CoA + CoA <=> Glutaryl-CoA + Acetyl-CoA (R05586, EC 2.3.1.16). Catalysed by acetyl-CoA acyltransferase: DIR46_11320.
  Biotin <=> Biotinyl-5'-AMP. ATP + Biotin <=> Diphosphate + Biotinyl-5'-AMP (R01074, EC 6.3.4.15). Catalysed by BirA family transcriptional regulator, biotin operon repressor / biotin---[acetyl-CoA-carboxylase] ligase: DIR46_09970.
  Biotinyl-5'-AMP <=> Holo-[carboxylase]. Biotinyl-5'-AMP + Apo-[carboxylase] <=> AMP + Holo-[carboxylase] (R05145, EC 6.3.4.15). Catalysed by BirA family transcriptional regulator, biotin operon repressor / biotin---[acetyl-CoA-carboxylase] ligase: DIR46_09970.
  HCO3- <=> CO2. HCO3- + H+ <=> CO2 + H2O (R10092, EC 4.2.1.1). Catalysed by carbonic anhydrase: DIR46_09295, DIR46_15960; carbonic anhydrase: DIR46_17455.
  Starch <=> Dextrin. Starch <=> Dextrin + Maltose (R02112, EC 3.2.1.1). Catalysed by alpha-amylase: DIR46_16540, DIR46_18440.
  Maltodextrin <=> Maltose. Maltodextrin + H2O <=> Maltose (R11262, EC 3.2.1.1). Catalysed by alpha-amylase: DIR46_16540, DIR46_18440.
  Maltose <=> D-Glucose. Maltose + H2O <=> 2 D-Glucose (R00028, EC 3.2.1.20). Catalysed by alpha-glucosidase: DIR46_06835, DIR46_18480, DIR46_21885.
  4a-Hydroxytetrahydrobiopterin <=> Dihydrobiopterin. 4a-Hydroxytetrahydrobiopterin <=> Dihydrobiopterin + H2O (R04734, EC 4.2.1.96). Catalysed by 4a-hydroxytetrahydrobiopterin dehydratase: DIR46_05190.
  Tetrahydrobiopterin <=> 7,8-Dihydrobiopterin. Tetrahydrobiopterin + NADP+ <=> 7,8-Dihydrobiopterin + NADPH + H+ (R11765, EC 1.5.1.3). Catalysed by dihydrofolate reductase: DIR46_01515.
  O-Acetyl-L-serine <=> S-Sulfo-L-cysteine. O-Acetyl-L-serine + Thiosulfate <=> S-Sulfo-L-cysteine + Acetate (R03132, EC 2.5.1.144). Catalysed by S-sulfo-L-cysteine synthase (O-acetyl-L-serine-dependent): DIR46_06110.
  Naringenin <=> Naringenin 7-O-beta-D-glucoside. Naringenin 7-O-beta-D-glucoside + H2O <=> Naringenin + beta-D-Glucose (R13081, EC 3.2.1.21). Catalysed by beta-glucosidase: DIR46_00795, DIR46_12885; beta-glucosidase: DIR46_12880, DIR46_14750.
  (S)-4-Hydroxymandelonitrile <=> Dhurrin. Dhurrin + H2O <=> (S)-4-Hydroxymandelonitrile + beta-D-Glucose (R10035, EC 3.2.1.21). Catalysed by beta-glucosidase: DIR46_00795, DIR46_12885; beta-glucosidase: DIR46_12880, DIR46_14750.
  Reduced FMN <=> Prenylated FMNH2. Dimethylallyl phosphate + Reduced FMN <=> Prenylated FMNH2 + Orthophosphate (R11225, EC 2.5.1.129). Catalysed by flavin prenyltransferase: DIR46_14235.
  S-(Hydroxymethyl)glutathione <=> S-Formylglutathione. S-(Hydroxymethyl)glutathione + NAD+ <=> S-Formylglutathione + NADH + H+ (R06983, EC 1.1.1.284). Catalysed by S-(hydroxymethyl)glutathione dehydrogenase / alcohol dehydrogenase: DIR46_04005, DIR46_09615.
  D-Galacturonate <=> D-Galactaro-1,5-lactone. D-Galacturonate + NAD+ <=> D-Galactaro-1,5-lactone + NADH + H+ (R10841, EC 1.1.1.203). Catalysed by uronate dehydrogenase: DIR46_25260.
  Molybdoenzyme molybdenum cofactor <=> Cytidylyl molybdenum cofactor. Molybdoenzyme molybdenum cofactor + CTP <=> Cytidylyl molybdenum cofactor + Diphosphate (R11582, EC 2.7.7.76). Catalysed by molybdenum cofactor cytidylyltransferase: DIR46_10515.
  5-Oxoproline <=> L-Glutamate. ATP + 5-Oxoproline + 2 H2O <=> ADP + Orthophosphate + L-Glutamate (R00251, EC 3.5.2.9). Catalysed by 5-oxoprolinase (ATP-hydrolysing): DIR46_01090.
  Propanoate <=> Propanoyl-CoA. ATP + Propanoate + CoA <=> AMP + Diphosphate + Propanoyl-CoA (R00925, EC 6.2.1.1). Catalysed by acetyl-CoA synthetase: acs, DIR46_23600.
  Propanoate <=> Propanoyl phosphate. ATP + Propanoate <=> ADP + Propanoyl phosphate (R01353, EC 2.7.2.1). Catalysed by acetate kinase: DIR46_04150, DIR46_22185.
  D-Galactosamine 6-phosphate <=> D-Tagatose 6-phosphate. D-Galactosamine 6-phosphate + H2O <=> D-Tagatose 6-phosphate + Ammonia (R08365, EC 3.5.99.-). Catalysed by D-galactosamine 6-phosphate deaminase/isomerase: DIR46_08815.
  D-Tagatose 1,6-bisphosphate <=> D-Glyceraldehyde 3-phosphate. D-Tagatose 1,6-bisphosphate <=> Glycerone phosphate + D-Glyceraldehyde 3-phosphate (R01069, EC 4.1.2.40). Catalysed by D-tagatose-1,6-bisphosphate aldolase subunit GatZ/KbaZ: DIR46_08820.
  myo-Inositol 4-phosphate <=> myo-Inositol. myo-Inositol 4-phosphate + H2O <=> myo-Inositol + Orthophosphate (R01186, EC 3.1.3.25). Catalysed by myo-inositol-1(or 4)-monophosphatase: DIR46_04540.
  4-Aminobutyraldehyde <=> 4-Aminobutanoate. 4-Aminobutyraldehyde + NADP+ + H2O <=> 4-Aminobutanoate + NADPH + H+ (R01986, EC 1.2.1.3). Catalysed by aldehyde dehydrogenase (NAD+): DIR46_08565, DIR46_10390.
  4-Aminobutyraldehyde <=> 4-Aminobutanoate. 4-Aminobutyraldehyde + NAD+ + H2O <=> 4-Aminobutanoate + NADH + H+ (R02549, EC 1.2.1.3). Catalysed by aldehyde dehydrogenase (NAD+): DIR46_08565, DIR46_10390.
  3,4-Dihydroxymandelaldehyde <=> 3,4-Dihydroxyphenylethyleneglycol. 3,4-Dihydroxyphenylethyleneglycol + NAD+ <=> 3,4-Dihydroxymandelaldehyde + NADH + H+ (R04880, EC 1.1.1.1). Catalysed by S-(hydroxymethyl)glutathione dehydrogenase / alcohol dehydrogenase: DIR46_04005, DIR46_09615.
  Creatinine <=> N-Methylhydantoin. Creatinine + H2O <=> N-Methylhydantoin + Ammonia (R02922, EC 3.5.4.21). Catalysed by cytosine/creatinine deaminase: DIR46_18380.
  L-Glutamate 5-semialdehyde <=> L-Glutamate. L-Glutamate 5-semialdehyde + NAD+ + H2O <=> L-Glutamate + NADH + H+ (R00245, EC 1.2.1.88). Catalysed by RHH-type transcriptional regulator, proline utilization regulon repressor / proline dehydrogenase / delta 1-pyrroline-5-carboxylate dehydrogenase: putA.
  UDP-L-arabinose <=> UDP-L-arabinofuranose (R09009, EC 5.4.99.9). Catalysed by UDP-galactopyranose mutase: glf.
  Arabinan <=> L-Arabinose. Arabinan + H2O <=> Arabinan + L-Arabinose (R01762, EC 3.2.1.55). Catalysed by alpha-L-arabinofuranosidase: DIR46_06830.
  Lactose <=> alpha-D-Glucose + D-Galactose. Lactose + H2O <=> alpha-D-Glucose + D-Galactose (R01678, EC 3.2.1.23). Catalysed by beta-galactosidase: DIR46_24615.
  Raffinose <=> Sucrose. Raffinose + H2O <=> D-Galactose + Sucrose (R01103, EC 3.2.1.22). Catalysed by alpha-galactosidase: DIR46_08795.
  Melibiose <=> D-Glucose. Melibiose + H2O <=> D-Galactose + D-Glucose (R01101, EC 3.2.1.22). Catalysed by alpha-galactosidase: DIR46_08795.
  D-Gal alpha 1->6D-Gal alpha 1->6D-Glucose <=> D-Galactose. D-Gal alpha 1->6D-Gal alpha 1->6D-Glucose + H2O <=> D-Galactose + Melibiose (R05549, EC 3.2.1.22). Catalysed by alpha-galactosidase: DIR46_08795.
  Raffinose <=> Stachyose. Stachyose + H2O <=> Raffinose + D-Galactose (R03634, EC 3.2.1.22). Catalysed by alpha-galactosidase: DIR46_08795.
  sn-Glycerol 3-phosphate <=> Glycerone phosphate. sn-Glycerol 3-phosphate + NAD+ <=> Glycerone phosphate + NADH + H+ (R00842, EC 1.1.1.94). Catalysed by glycerol-3-phosphate dehydrogenase (NAD(P)+): DIR46_12705.
  sn-Glycerol 3-phosphate <=> Glycerone phosphate. sn-Glycerol 3-phosphate + NADP+ <=> Glycerone phosphate + NADPH + H+ (R00844, EC 1.1.1.94). Catalysed by glycerol-3-phosphate dehydrogenase (NAD(P)+): DIR46_12705.
  sn-Glycerol 3-phosphate <=> Glycerol. ATP + Glycerol <=> ADP + sn-Glycerol 3-phosphate (R00847, EC 2.7.1.30). Catalysed by glycerol kinase: glpK (DIR46_09055).
  sn-Glycerol 3-phosphate <=> Glycerone phosphate. sn-Glycerol 3-phosphate + FAD <=> Glycerone phosphate + FADH2 (R00848, EC 1.1.5.3). Catalysed by glycerol-3-phosphate dehydrogenase: DIR46_22025, DIR46_23775.
  sn-Glycerol 3-phosphate <=> 1-Acyl-sn-glycerol 3-phosphate. Acyl phosphate + sn-Glycerol 3-phosphate <=> 1-Acyl-sn-glycerol 3-phosphate + Orthophosphate (R12241, EC 2.3.1.275). Catalysed by acyl phosphate:glycerol-3-phosphate acyltransferase: DIR46_17535.
  Acylglycerone phosphate <=> O-Alkylglycerone phosphate. Acylglycerone phosphate + Long-chain alcohol <=> O-Alkylglycerone phosphate + Long-chain acid anion (R04311, EC 2.5.1.26). Catalysed by alkyldihydroxyacetonephosphate synthase: DIR46_22020.
  1-Organyl-2-lyso-sn-glycero-3-phosphocholine <=> 1-Radyl-2-acyl-sn-glycero-3-phosphocholine. 1-Radyl-2-acyl-sn-glycero-3-phosphocholine + H2O <=> 1-Organyl-2-lyso-sn-glycero-3-phosphocholine + Carboxylate (R07387, EC 3.1.1.4). Catalysed by phospholipase A1/A2: DIR46_19130.
  1,2-Diacyl-sn-glycerol <=> Phosphatidate. ATP + 1,2-Diacyl-sn-glycerol <=> ADP + Phosphatidate (R02240, EC 2.7.1.107). Catalysed by diacylglycerol kinase (ATP): DIR46_18905, DIR46_26055.
  N-Acetyl-D-glucosamine 6-phosphate <=> D-Glucosamine 6-phosphate. N-Acetyl-D-glucosamine 6-phosphate + H2O <=> D-Glucosamine 6-phosphate + Acetate (R02059, EC 3.5.1.25). Catalysed by N-acetylglucosamine-6-phosphate deacetylase: nagA (DIR46_06345).
  N-Acetyl-D-glucosamine 6-phosphate <=> N-Acetylmuramic acid 6-phosphate. (R)-Lactate + N-Acetyl-D-glucosamine 6-phosphate <=> N-Acetylmuramic acid 6-phosphate + H2O (R08555, EC 4.2.1.126). Catalysed by N-acetylmuramic acid 6-phosphate etherase: murQ (DIR46_14125).
  Phytic acid <=> D-myo-Inositol 1,2,4,5,6-pentakisphosphate. Phytic acid + H2O <=> D-myo-Inositol 1,2,4,5,6-pentakisphosphate + Orthophosphate (R03371, EC 3.1.3.8). Catalysed by 3-phytase: DIR46_12060.
  Lactosylceramide <=> Globotriaosylceramide. H2O + Globotriaosylceramide <=> D-Galactose + Lactosylceramide (R05961, EC 3.2.1.22). Catalysed by alpha-galactosidase: DIR46_08795.
  Globotriaosylceramide <=> Globoside. H2O + Globoside <=> N-Acetyl-D-galactosamine + Globotriaosylceramide (R05963, EC 3.2.1.52). Catalysed by hexosaminidase: DIR46_10835, DIR46_24810.
  GM3 <=> GM2. GM2 + H2O <=> GM3 + N-Acetyl-D-galactosamine (R06004, EC 3.2.1.52). Catalysed by hexosaminidase: DIR46_10835, DIR46_24810.
  Pectate <=> 4-(4-Deoxy-alpha-D-gluc-4-enuronosyl)-D-galacturonate. Pectate <=> 4-(4-Deoxy-alpha-D-gluc-4-enuronosyl)-D-galacturonate + Pectate (R02361, EC 4.2.2.2). Catalysed by pectate lyase: DIR46_25275.
  CDP-diacylglycerol <=> Phosphatidylglycerophosphate. CDP-diacylglycerol + sn-Glycerol 3-phosphate <=> CMP + Phosphatidylglycerophosphate (R01801, EC 2.7.8.5). Catalysed by CDP-diacylglycerol---glycerol-3-phosphate 3-phosphatidyltransferase: pgsA (DIR46_22700).
  Cardiolipin <=> Phosphatidylglycerol. 2 Phosphatidylglycerol <=> Cardiolipin + Glycerol (R07390, EC 2.7.8.-). Catalysed by cardiolipin synthase A/B: cls (DIR46_04710), DIR46_11345, cls (DIR46_15425).
  Cardiolipin <=> Phosphatidylglycerol. Phosphatidylglycerol + Phosphatidylethanolamine <=> Cardiolipin + Ethanolamine (R11062, EC 2.7.8.-). Catalysed by cardiolipin synthase C: DIR46_10430.
  D-Glucose 6-phosphate <=> D-Glucose. ATP + D-Glucose <=> ADP + D-Glucose 6-phosphate (R00299, EC 2.7.1.2). Catalysed by glucokinase: DIR46_08085, DIR46_12890, DIR46_14745, DIR46_18455, DIR46_18485.
  D-Glucose 6-phosphate <=> D-Fructose 6-phosphate (R00771, EC 5.3.1.9). Catalysed by glucose-6-phosphate isomerase: DIR46_19685.
  Lactosylceramide <=> Glucosylceramide. Lactosylceramide + H2O <=> Glucosylceramide + D-Galactose (R03355, EC 3.2.1.23). Catalysed by beta-galactosidase: DIR46_24615.
  Lactosylceramide sulfate <=> Gangliotriaosylceramide-II3 sulfate. Gangliotriaosylceramide-II3 sulfate + H2O <=> Lactosylceramide sulfate + N-Acetyl-D-galactosamine (R12963, EC 3.2.1.52). Catalysed by hexosaminidase: DIR46_10835, DIR46_24810.
  Glutathione <=> Cys-Gly. Glutathione + H2O <=> Cys-Gly + L-Glutamate (R00494, EC 3.4.19.13). Catalysed by gamma-glutamyltranspeptidase / glutathione hydrolase: ggt (DIR46_05820), ggt (DIR46_09120).
  Cys-Gly <=> Glycine + L-Cysteine. Cys-Gly + H2O <=> L-Cysteine + Glycine (R00899, EC 3.4.11.1, 3.4.11.2, 3.4.13.-). Catalysed by leucyl aminopeptidase: DIR46_05365; aminopeptidase N: pepN (DIR46_02715), DIR46_18000; dipeptidase D: DIR46_06735.
  Glutathione <=> (5-L-Glutamyl)-L-amino acid. Glutathione + L-Amino acid <=> Cys-Gly + (5-L-Glutamyl)-L-amino acid (R01262, EC 2.3.2.2). Catalysed by gamma-glutamyltranspeptidase / glutathione hydrolase: ggt.
  Glutathione <=> R-S-Glutathione. RX + Glutathione <=> Halide + R-S-Glutathione (R03522, EC 2.5.1.18). Catalysed by glutathione S-transferase: DIR46_12490, DIR46_13435, DIR46_15465, DIR46_15505, DIR46_21830.
  R-S-Glutathione <=> R-S-Cysteinylglycine. R-S-Glutathione + H2O <=> R-S-Cysteinylglycine + L-Glutamate (R03916, EC 2.3.2.2). Catalysed by gamma-glutamyltranspeptidase / glutathione hydrolase: ggt.
  R-S-Cysteinylglycine <=> S-Substituted L-cysteine. R-S-Cysteinylglycine + H2O <=> S-Substituted L-cysteine + Glycine (R04951, EC 3.4.11.1, 3.4.11.2, 3.4.13.-). Catalysed by leucyl aminopeptidase: DIR46_05365; aminopeptidase N: pepN, DIR46_18000; dipeptidase D: DIR46_06735.
  Glutathione <=> 5-Oxoproline + Cys-Gly. Glutathione <=> Cys-Gly + 5-Oxoproline (R11861, EC 4.3.2.7). Catalysed by glutathione-specific gamma-glutamylcyclotransferase: DIR46_21200.
  Glutathione disulfide <=> Glutathione. Hydrogen peroxide + 2 Glutathione <=> Glutathione disulfide + 2 H2O (R00274, EC 1.11.1.9). Catalysed by glutathione peroxidase: DIR46_09445, DIR46_13530.
  Glutathione disulfide <=> Glutathione. 2 Glutathione + ROOH <=> Glutathione disulfide + H2O + ROH (R12578, EC 1.11.1.27). Catalysed by glutathione-dependent peroxiredoxin: DIR46_04575; glutaredoxin/glutathione-dependent peroxiredoxin: DIR46_08905.
  Nitroalkane <=> Nitrite. Ethylnitronate + Oxygen + Reduced FMN <=> Acetaldehyde + Nitrite + FMN + H2O (R00025, EC 1.13.12.16). Catalysed by nitronate monooxygenase: DIR46_05250, DIR46_13470, DIR46_20115.
  Peptide <=> L-Proline. Peptide + H2O <=> L-Proline + Peptide (R00135, EC 3.4.11.5). Catalysed by proline iminopeptidase: DIR46_07610, pip (DIR46_13275).
  (R)-Malate <=> Pyruvate. (R)-Malate + NAD+ <=> Pyruvate + CO2 + NADH + H+ (R00215, EC 1.1.1.83). Catalysed by tartrate dehydrogenase/decarboxylase / D-malate dehydrogenase: DIR46_23205.
  4-Hydroxy-2-oxoglutarate <=> Glyoxylate. 4-Hydroxy-2-oxoglutarate <=> Pyruvate + Glyoxylate (R00470, EC 4.1.3.42). Catalysed by 2-dehydro-3-deoxyphosphogluconate aldolase / (4S)-4-hydroxy-2-oxoglutarate aldolase: DIR46_19695.
  L-Asparagine <=> L-Aspartate. L-Asparagine + H2O <=> L-Aspartate + Ammonia (R00485, EC 3.5.1.1). Catalysed by L-asparaginase: DIR46_14575; L-asparaginase / beta-aspartyl-peptidase: DIR46_01310.

The pathway described above: Metabolic pathways - Massilia oculi
KEGG pathway mtim01100
